mbry_add_bio_from_modelseed (xinlia/BuildGEM): Porphyrin and chlorophyll metabolism
Organism: Methylocystis bryophila
46 reactions.
The model file names no subsystems; reactions are grouped by the subsystem or pathway that their identifiers have in BiGG, VMH, KEGG or MetaCyc, so a group may be only a fragment of its pathway.

reaction | equation | compartment | EC | gene rule | PMID
rxn03384_c0: Uroporphyrinogen I carboxy-lyase | UroporphyrinogenI + 4 H+ => CoproporphyrinogenI + 4 CO2 | cytosol | 4.1.1.37 | - | -
rxn00029_c0: 5-aminolevulinate hydro-lyase (adding 5-aminolevulinate and cyclizing; porphobilinogen-forming) | 2 5-Aminolevulinate => 2 H2O + H+ + Porphobilinogen | cytosol | 4.2.1.24 | - | -
rxn00060_c0: porphobilinogen:(4-[2-carboxyethyl]-3-[carboxymethyl]pyrrol-2-yl)methyltransferase (hydrolysing) | 4 Porphobilinogen + H2O => 4 NH3 + Hydroxymethylbilane | cytosol | 2.5.1.61, 4.3.1.8 | - | -
rxn02264_c0: Hydroxymethylbilane hydro-lyase(cyclizing) | Hydroxymethylbilane => H2O + UroporphyrinogenIII | cytosol | 4.2.1.75 | - | -
rxn02288_c0: Uroporphyrinogen-III carboxy-lyase | UroporphyrinogenIII + 4 H+ => 4 CO2 + CoproporphyrinogenIII | cytosol | 4.1.1.37 | - | -
rxn04704_c0: coproporphyrinogen-III:S-adenosyl-L-methionine oxidoreductase(decarboxylating) | CoproporphyrinogenIII + 2 S-Adenosyl-L-methionine => ProtoporphyrinogenIX + 2 CO2 + 2 L-Methionine + 2 5'-Deoxyadenosine | cytosol | 1.3.98.3, 1.3.99.22 | - | -
rxn16331_c0: protoporphyrinogen IX:menaquinone oxidoreductase | ProtoporphyrinogenIX + 3 mql7 => Protoporphyrin + 3 Menaquinol | cytosol | 1.3.5.3 | - | -
rxn00224_c0: protoheme ferro-lyase (protoporphyrin-forming) | Protoporphyrin + Fe2+ => Heme + 2 H+ | cytosol | 4.99.1.1 | - | -
rxn05120_c0: protoheme IX farnesyltransferase | Heme + Farnesyldiphosphate + H2O => hemeO + PPi + H+ | cytosol | 2.5.1.- | - | -
rxn05121_c0: rxn05121 | hemeO => hemeA | cytosol | - | - | -
rxn02287_c0: S-Adenosyl-L-methionine:uroporphyrin-III C-methyltransferase | 2 S-Adenosyl-L-methionine + UroporphyrinogenIII => Precorrin 2 + 2 S-Adenosyl-homocysteine + H+ | cytosol | 2.1.1.107 | - | -
rxn02774_c0: S-Adenosyl-L-methionine:uroporphyrin-III C-methyltransferase | NAD + Precorrin 2 => NADH + 2 H+ + Sirohydrochlorin | cytosol | 1.3.1.76 | - | -
rxn02775_c0: S-Adenosyl-L-methionine:precorrin-4 C20-methyltransferase | S-Adenosyl-L-methionine + Precorrin 2 => Precorrin 3A + S-Adenosyl-homocysteine + H+ | cytosol | 2.1.1.130 | - | -
rxn03532_c0: precorrin-3A,NADH:oxygen oxidoreductase (20-hydroxylating) | NADH + O2 + 2 H+ + Precorrin 3A => Precorrin 3B + H2O + NAD | cytosol | 1.14.13.83 | - | -
rxn03513_c0: S-Adenosyl-L-methionine:precorrin-3B C17-methyltransferase | S-Adenosyl-L-methionine + Precorrin 3B => Precorrin 4 + S-Adenosyl-homocysteine + 2 H+ | cytosol | 2.1.1.131 | - | -
rxn03514_c0: S-adenosyl-L-methionine:precorrin-4 C11 methyltransferase | S-Adenosyl-L-methionine + Precorrin 4 => Precorrin 5 + S-Adenosyl-homocysteine + H+ | cytosol | 2.1.1.133 | - | -
rxn03534_c0: Precorrin 5 <=> Precorrin 6X | H2O + S-Adenosyl-L-methionine + Precorrin 5 => Precorrin 6A + S-Adenosyl-homocysteine + Acetate + 2 H+ | cytosol | 2.1.1.152 | - | -
rxn01629_c0: (S)-4-Amino-5-oxopentanoate 4,5-aminomutase | 5-Aminolevulinate => L-Glutamate1-semialdehyde | cytosol | 5.4.3.8 | - | -
rxn02056_c0: S-Adenosyl-L-methionine:uroporphyrin-III C-methyltransferase | Siroheme + 2 H+ => Sirohydrochlorin + Fe2+ | cytosol | 4.99.1.4 | - | -
rxn00056_c0: Fe(II):oxygen oxidoreductase | O2 + 4 H+ + 4 Fe2+ => 4 fe3 + 2 H2O | cytosol | 1.16.3.1 | - | -
rxn14270_c0: S-adenosyl-L-methionine:cobalt-factor-II C20-methyltransferase | Cobalt-precorrin 2 + S-Adenosyl-L-methionine => Cobalt-factor III + S-Adenosyl-homocysteine + H+ | cytosol | 2.1.1.151 | - | -
rxn04048_c0: cobalt-precorrin-4 methyltransferase | Cobalt-precorrin 4 + S-Adenosyl-L-methionine => Cobalt-precorrin 5 + S-Adenosyl-homocysteine | cytosol | 2.1.1.133 | - | -
rxn07586_c0: cobalt-precorrin 5A acylhydrolase | H2O + Cobalt-precorrin 5 => Cobalt-precorrin 5B + H+ + Acetaldehyde | cytosol | 3.7.1.12 | - | -
rxn07587_c0: S-adenosyl-L-methionine:cobalt-precorrin-5B (C1)-methyltransferase | S-Adenosyl-L-methionine + Cobalt-precorrin 5B => S-Adenosyl-homocysteine + H+ + Cobalt-precorrin 6 | cytosol | 2.1.1.195 | - | -
rxn04050_c0: precorrin-6A reductase | Cobalt-precorrin 6 + NADPH + 2 H+ => Cobalt-precorrin 6B + NADP | cytosol | 1.3.1.54 | - | -
rxn07588_c0: rxn07588 | S-Adenosyl-L-methionine + Cobalt-precorrin 6B => S-Adenosyl-homocysteine + Cobalt-precorrin 7 | cytosol | 2.1.1.-, 2.1.1.132 | - | -
rxn07589_c0: S-adenosyl-L-methionine:precorrin-7 C15-methyltransferase (C-12-decarboxylating) | Cobalt-precorrin 7 + S-Adenosyl-L-methionine => Cobalt-precorrin 8 + CO2 + S-Adenosyl-homocysteine + H+ | cytosol | 2.1.1.196 | - | -
rxn04052_c0: precorrin-8X methylmutase | Cobalt-precorrin 8 => Cobyrinate + H+ | cytosol | 5.4.1.2, 5.4.99.60 | - | -
rxn06979_c0: cobyrinate:L-glutamine amido-ligase (ADP-forming) | 2 H2O + 2 ATP + 2 L-Glutamine + Cobyrinate => 2 ADP + 2 Phosphate + 2 L-Glutamate + 2 H+ + Cob(II)yrinate diamide | cytosol | 6.3.5.11 | - | -
rxn06937_c0: L-Glutamate:tRNA(Glu) ligase (AMP-forming) | tRNA-Glu + ATP + L-Glutamate => L-Glutamyl-tRNA-Glu + PPi + AMP + H+ | cytosol | 6.1.1.17, 6.1.1.24 | - | -
rxn03492_c0: precorrin-6Y:NADP+ oxidoreductase | Precorrin 6B + NADP => NADPH + H+ + Precorrin 6A | cytosol | 1.3.1.54 | - | -
rxn03535_c0: ATP:cob(I)yrinic acid-a,c-diamide Cobeta-adenosyltransferase | Cob(I)yrinate diamide + ATP => Adenosyl cobyrinate diamide + Triphosphate | cytosol | 2.5.1.17 | - | -
rxn03540_c0: adenosylcobyric acid synthase (glutamine-hydrolysing) | 4 H2O + 4 ATP + 4 L-Glutamine + Adenosyl cobyrinate diamide => Adenosylcobyric acid + 4 ADP + 4 Phosphate + 4 L-Glutamate + 4 H+ | cytosol | 6.3.5.10 | - | -
rxn05054_c0: adenosylcobyric acid:(R)-1-aminopropan-2-ol ligase (ADP-forming) | 1-Aminopropan-2-ol + ATP + Adenosylcobyric acid => ADP + Phosphate + H+ + Adenosyl cobinamide | cytosol | 6.3.1.10 | - | -
rxn03536_c0: Adenosyl cobinamide kinase | ATP + Adenosyl cobinamide => Adenosyl cobinamide phosphate + ADP + H+ | cytosol | 2.7.1.156 | - | -
rxn03537_c0: Adenosyl cobinamide phosphate guanyltransferase | GTP + Adenosyl cobinamide phosphate => Adenosylcobinamide-GDP + PPi | cytosol | 2.7.7.62 | - | -
rxn03538_c0: Adenosylcobalamin 5'-phosphate synthase | alpha-Ribazole + Adenosylcobinamide-GDP => H+ + GMP + Calomide | cytosol | 2.7.8.26 | - | -
rxn04413_c0: rxn04413 | GTP + Adenosyl cobinamide => GDP + H+ + Adenosyl cobinamide phosphate | cytosol | 2.7.1.156 | - | -
rxn04384_c0: adenosylcobyric acid:(R)-1-aminopropan-2-yl phosphate ligase | (R)-1-Aminopropan-2-yl phosphate + ATP + Adenosylcobyric acid => ADP + Phosphate + H+ + Adenosyl cobinamide phosphate | cytosol | 6.3.1.10 | - | -
rxn05029_c0: ATP:cobinamide Cobeta-adenosyltransferase | Cobinamide + ATP => Adenosyl cobinamide + Triphosphate | cytosol | 2.5.1.17 | - | -
rxn01084_c0: ATP:cob(I)alamin Co-beta-adenosyltransferase | Cbl + ATP => Calomide + Triphosphate | cytosol | 2.5.1.17 | - | -
rxn02897_c0: Nicotinate-nucleotide:dimethylbenzimidazole phospho-D-ribosyltransferase | Nicotinate ribonucleotide + Dimethylbenzimidazole => alpha-Ribazole 5'-phosphate + H+ + Niacin | cytosol | 2.4.2.21 | - | -
rxn03491_c0: S-Adenosyl-L-methionine:1-precorrin-6Y C5,15-methyltransferase (C-12-decarboxylating) | 2 S-Adenosyl-L-methionine + Precorrin 6B => CO2 + 2 S-Adenosyl-homocysteine + 2 H+ + Precorrin 8 | cytosol | 2.1.1.132 | - | -
rxn03512_c0: Precorrin 8X 11,12-methylmutase | Precorrin 8 + 3 H+ => Hydrogenobyrinate | cytosol | 5.4.1.2, 5.4.99.61 | - | -
rxn06887_c0: rxn06887 | 2 H2O + 2 ATP + 2 L-Glutamine + Hydrogenobyrinate => Hydrogenobyrinate diamide + 2 ADP + 2 Phosphate + 2 L-Glutamate + 2 H+ | cytosol | 6.3.5.9 | - | -
rxn03542_c0: hydrogenobyrinic-acid-a,c-diamide:cobalt cobalt-ligase (ADP-forming) | Co2+ + H2O + ATP + Hydrogenobyrinate diamide => Cob(II)yrinate diamide + ADP + Phosphate + 5 H+ | cytosol | 6.6.1.2 | - | -